One subsystem of buteonis_protein (tomstoten/bionetwork_project), a genome-scale metabolic model of an organism or community that the file does not name: 7 reactions and 1 gene.
The model file names no subsystems; reactions are grouped by the subsystem or pathway that their identifiers have in BiGG, VMH, KEGG or MetaCyc, so a group may be only a fragment of its pathway.
Gene identifiers with a prefix, such as dex:HWD60_13890, appear to be sequence matches in KEGG and can belong to other species.

reaction | equation | compartment | EC | gene rule | PMID
Enoyl-Coa Hydratase (C8:0) | (S)-Hydroxyoctanoyl-CoA <=> (2E)-Octenoyl-CoA + H2O | cytosol | 4.2.1.17, 4.2.1.74 | dex:HWD60_13890 | -
Enoyl-Coa Hydratase (C6:0) | (S)-Hydroxyhexanoyl-CoA <=> (2E)-Hexenoyl-CoA + H2O | cytosol | 4.2.1.-, 4.2.1.17, 4.2.1.74 | dex:HWD60_13890 | -
Enoyl-Coa Hydratase (C14:0) | (S)-3-Hydroxytetradecanoyl-CoA <=> (2E)-Tetradecenoyl-CoA + H2O | cytosol | 4.2.1.17, 4.2.1.74 | dex:HWD60_13890 | -
Enoyl-Coa Hydratase (C12:0) | (S)-3-Hydroxydodecanoyl-CoA <=> (2E)-Dodecenoyl-CoA + H2O | cytosol | 4.2.1.17, 4.2.1.74 | dex:HWD60_13890 | -
Enoyl-Coa Hydratase (C10:0) | (S)-Hydroxydecanoyl-CoA <=> (2E)-Decenoyl-CoA + H2O | cytosol | 4.2.1.17, 4.2.1.74 | dex:HWD60_13890 | -
(3S)-3-Hydroxyacyl-CoA hydro-lyase | (S)-3-Hydroxyacyl-CoA <=> trans-2-Enoyl-CoA + H2O | cytosol | 4.2.1.-, 4.2.1.134, 4.2.1.17 | dex:HWD60_13890 | -
Enoyl-Coa Hydratase (C16:0) | (S)-3-Hydroxyhexadecanoyl-CoA <=> (2E)-Hexadecenoyl-CoA + H2O | cytosol | 4.2.1.17, 4.2.1.74 | dex:HWD60_13890 | -

Subsystem: Fatty acid elongation